A KEGG organism pathway
Organism: Pseudomonas syringae pv. tagetis (Prokaryotes > Bacteria > other Gammaproteobacteria > Pseudomonas)
Projected from a reference pathway through KEGG orthologs, so not all of it need apply to this organism.

Reactions
* L-Methionine => S-Adenosyl-L-methionine. Orthophosphate + Diphosphate + S-Adenosyl-L-methionine <=> ATP + L-Methionine + H2O (R00177, EC 2.5.1.6). Catalysed by S-adenosylmethionine synthetase: metK (MME58_24485).
* cis-beta-D-Glucosyl-2-hydroxycinnamate => cis-2-Hydroxycinnamate. cis-beta-D-Glucosyl-2-hydroxycinnamate + H2O <=> cis-2-Hydroxycinnamate + D-Glucose (R04998, EC 3.2.1.21). Catalysed by beta-glucosidase: MME58_09055, MME58_15460, MME58_16145, bglX (MME58_20445).
* 3-Dehydroshikimate => 3,5-Dehydroshikimate. 3-Dehydroshikimate + NADP+ <=> 3,5-Dehydroshikimate + NADPH + H+ (R12885, EC 1.1.1.25). Catalysed by shikimate dehydrogenase: aroE (MME58_26530).

This pathway is Biosynthesis of various plant secondary metabolites - Pseudomonas syringae pv. tagetis.
KEGG pathway psyi00999
Class: Metabolism > Biosynthesis of other secondary metabolites
